Ubiquinone and other terpenoid-quinone biosynthesis in Escherichia coli B088
Subsystem of AGORA2 Escherichia coli B088, a genome-scale metabolic model of Escherichia coli B088, version 2.01. It holds 29 reactions and 18 genes.

reaction | equation | compartment | EC | gene rule | PMID
2OMMBOX: oxidoreductase | 2-Octaprenyl-3-methyl-6-methoxy-1,4-benzoquinone + NADPH + O2 -> H2O + NADP+ + 2-Octaprenyl-3-methyl-5-hydroxy-6-methoxy-1,4-benzoquinone | cytosol | 1.14.13.- | 550672.3.238_16.peg | -
DMQMT2: 3-demethylubiquinone-9 3-o-methyltransferase | S-Adenosyl-L-methionine + 2-Octaprenyl-3-methyl-5-hydroxy-6-methoxy-1,4-benzoquinone <-> S-Adenosyl-L-homocysteine + Ubiquinone-8 | cytosol | 2.1.1.64 | 550672.3.1946_11.peg or 550672.3.1946_11.peg | -
AMMQT72: S-adenosylmethione,2-demthylmenaquinone methyltransferase (menaquinone 7) | S-Adenosyl-L-homocysteine + Menaquinol 7 + NADP+ -> 2-Demethylmenaquinone 7 + S-Adenosyl-L-methionine + NADPH | cytosol | - | - | -
DHNAOT7: 1,4-dihydroxy-2-naphthoate polyprenyltransferase | 2-Demethylmenaquinone 7 + CO2 + NADH + Diphosphate -> 1,4-Dihydroxy-2-naphthoate + all-trans-Heptaprenyl diphosphate + NAD+ | cytosol | 2.5.1.74 | - | -
DHNAOPT: 1,4-dihydroxy-2-naphthoate octaprenyltransferase (EC 2.5.1.74) | 1,4-Dihydroxy-2-naphthoate + Phytyl diphosphate <-> CO2 + Demethylphylloquinone + H+ + Diphosphate | cytosol | 2.5.1.74 | WP_001307494.1 | -
DHNAOT: 1,4-dihydroxy-2-naphthoate octaprenyltransferase | 1,4-Dihydroxy-2-naphthoate + all-trans-Octaprenyl diphosphate -> 2-Demethylmenaquinone 8 + CO2 + H+ + Diphosphate | cytosol | - | 550672.3.4010.peg | -
AMMQT8r: S-adenosylmethione:2-demthylmenaquinone methyltransferase (menaquinone 8) | 2-Demethylmenaquinone 8 + S-Adenosyl-L-methionine <-> S-Adenosyl-L-homocysteine + H+ + Menaquinone 8 | cytosol | - | 550672.3.3908.peg | -
DHNAOT4: 1,4-dihydroxy-2-naphthoate octaprenyltransferase | 1,4-Dihydroxy-2-naphthoate + H+ + all-trans-Octaprenyl diphosphate -> 2-Demethylmenaquinol 8 + CO2 + Diphosphate | cytosol | 2.5.1.74 | WP_001307494.1 | -
AMMQLT8: S-adenosylmethione:2-demthylmenaquinole methyltransferase (menaquinone 8) | 2-Demethylmenaquinol 8 + S-Adenosyl-L-methionine -> S-Adenosyl-L-homocysteine + H+ + Menaquinol 8 | cytosol | 2.1.1.163 | - | -
DMQMT: 3-Dimethylubiquinonol 3-methyltransferase | 2-Octaprenyl-3-methyl-5-hydroxy-6-methoxy-1,4-benzoquinol + S-Adenosyl-L-methionine -> S-Adenosyl-L-homocysteine + H+ + Ubiquinol-8 | cytosol | 2.1.1.64 | - | -
OHPHM: 2-octaprenyl-6-hydroxyphenol methylase | 2-Octaprenyl-6-hydroxyphenol + S-Adenosyl-L-methionine -> 2-Octaprenyl-6-methoxyphenol + S-Adenosyl-L-homocysteine + H+ | cytosol | 2.1.1.222, 2.1.1.64 | 550672.3.1946_11.peg or 550672.3.1946_11.peg | -
2OMPHH: 2-octaprenyl-6-methoxyphenol hydroxylase | 2-Octaprenyl-6-methoxyphenol + O2 -> 2-Octaprenyl-6-methoxy-1,4-benzoquinone + H2O | cytosol | 1.14.13.- | 550672.3.3124.peg | -
OMPHHX3: 2-octaprenyl-6-methoxyphenol hydroxylase (anaerobic) | 2-Octaprenyl-6-methoxyphenol + 2 ATP + 3 H2O + NAD+ -> 2-Octaprenyl-6-methoxy-1,4-benzoquinol + 2 ADP + 3 H+ + NADH + 2 phosphate | cytosol | 1.14.13.- | - | -
OMBZLM: 2-Octaprenyl-6-methoxy-benzoquinol methylase | 2-Octaprenyl-6-methoxy-1,4-benzoquinol + S-Adenosyl-L-methionine -> 2-Octaprenyl-3-methyl-6-methoxy- 1,4-benzoquinol + S-Adenosyl-L-homocysteine + H+ | cytosol | 2.1.1.201 | - | -
OMMBLHX3: 2-Octaprenyl-3-methyl-6-methoxy-1,4-benzoquinol hydroxylase (anaerobic) | 2-Octaprenyl-3-methyl-6-methoxy- 1,4-benzoquinol + 2 ATP + 3 H2O + NAD+ -> 2-Octaprenyl-3-methyl-5-hydroxy-6-methoxy-1,4-benzoquinol + 2 ADP + 3 H+ + NADH + 2 phosphate | cytosol | 1.14.13.- | - | -
CHRPL: Chorismate pyruvate lyase | chorismate -> 4-hydroxybenzoate + Pyruvate | cytosol | 4.1.3.40 | 550672.3.4120_1.peg | -
HBZOPT: Hydroxybenzoate octaprenyltransferase | 4-hydroxybenzoate + all-trans-Octaprenyl diphosphate -> 3-Octaprenyl-4-hydroxybenzoate + Diphosphate | cytosol | 2.5.1.39 | 550672.3.4121_4.peg | -
OPHBDC: Octaprenyl-hydroxybenzoate decarboxylase | 3-Octaprenyl-4-hydroxybenzoate + H+ -> 2-Octaprenylphenol + CO2 | cytosol | 4.1.1.- | 550672.3.3916_6.peg | -
NOPHMO: R04987 | 2-Octaprenylphenol + H+ + NADPH + O2 -> 2-Octaprenyl-6-hydroxyphenol + H2O + NADP+ | cytosol | 1.14.13.- | 550672.3.3123.peg | -
OPHHX3: 2-Octaprenylphenol hydroxylase (anaerobic) | 2-Octaprenylphenol + 2 ATP + 3 H2O + NAD+ -> 2-Octaprenyl-6-hydroxyphenol + 2 ADP + 3 H+ + NADH + 2 phosphate | cytosol | - | - | -
2S6HCC: 2 succinyl 6 hydroxy 2 4 cyclohexadiene 1 carboxylate synthase | 2-Oxoglutarate + H+ + Isochorismate <-> 2-Succinyl-6-hydroxy-2,4-cyclohexadiene-1-carboxylate + CO2 + Pyruvate | cytosol | 4.2.99.20, 2.2.1.9 | - | -
SUCBZS: O-succinylbenzoate-CoA synthase | 2-Succinyl-6-hydroxy-2,4-cyclohexadiene-1-carboxylate -> H2O + o-Succinylbenzoate | cytosol | 4.2.1.- | 550672.3.1974.peg | -
SUCBZL: o-succinylbenzoate-CoA ligase | ATP + CoA + o-Succinylbenzoate -> AMP + Diphosphate + O-Succinylbenzoyl-CoA | cytosol | 6.2.1.26 | 550672.3.1973.peg | -
DHNAS: 1,4-dihydroxy-2-naphthoyl-CoA synthase | H+ + O-Succinylbenzoyl-CoA -> 1,4-Dihydroxy-2-naphthoyl-CoA + H2O | cytosol | - | ECCG_RS11200 | -
NCOAH: 1,4-dihydroxy-2-naphthoyl-CoA hydrolase | 1,4-Dihydroxy-2-naphthoyl-CoA + H2O -> CoA + 1,4-Dihydroxy-2-naphthoate + H+ | cytosol | - | 550672.3.2530.peg | -
NPHS: naphthoate synthase | O-Succinylbenzoyl-CoA -> CoA + 1,4-Dihydroxy-2-naphthoate | cytosol | 4.1.3.36 | 550672.3.1975.peg | -
ICHORS: isochorismate synthase | chorismate <-> Isochorismate | cytosol | 5.4.99.6 | 550672.3.1979.peg | -
SEPHCHS: 2-succinyl-5-enolpyruvyl-6-hydroxy-3-cyclohexene-1-carboxylic-acid synthase | 2-Oxoglutarate + H+ + Isochorismate -> 2-Succinyl-5-enolpyruvyl-6-hydroxy-3-cyclohexene-1-carboxylate + CO2 | cytosol | 2.2.1.9 | 550672.3.1977.peg | -
SHCHCS3: 2-succinyl-6-hydroxy-2,4-cyclohexadiene-1-carboxylate synthase | 2-Succinyl-5-enolpyruvyl-6-hydroxy-3-cyclohexene-1-carboxylate -> 2-Succinyl-6-hydroxy-2,4-cyclohexadiene-1-carboxylate + Pyruvate | cytosol | 4.2.99.20 | 550672.3.1976.peg | -

Genes: 550672.3.238_16.peg, 550672.3.3124.peg, 550672.3.3908.peg, 550672.3.4120_1.peg, WP_001307494.1, 550672.3.4010.peg, ECCG_RS11200, 550672.3.1946_11.peg, 550672.3.4121_4.peg, 550672.3.1979.peg, 550672.3.2530.peg, 550672.3.3123.peg, 550672.3.1975.peg, 550672.3.3916_6.peg, 550672.3.1977.peg, 550672.3.1976.peg, 550672.3.1973.peg, 550672.3.1974.peg